EMBL GEMs Campylobacter showae CSUNSWCD: Valine, leucine, and isoleucine metabolism
Organism: Campylobacter showae CSUNSWCD
15 reactions and 10 genes.
The model file names no subsystems; reactions are grouped by the subsystem or pathway that their identifiers have in BiGG, VMH, KEGG or MetaCyc, so a group may be only a fragment of its pathway.

- H+ + 2 Pyruvate => (S)-2-Acetolactate + CO2 in the cytosol. Acetolactate synthase (EC 2.2.1.6), encoded by WP_009494441.1 and WP_009494442.1.
- (R)-2,3-Dihydroxy-3-methylbutanoate + Nicotinamide adenine dinucleotide phosphate <=> (S)-2-Acetolactate + H+ + Nicotinamide adenine dinucleotide phosphate - reduced in the cytosol. Ketol-acid reductoisomerase (2,3-dihydroxy-3-methylbutanoate) (EC 1.1.1.86), encoded by WP_009495855.1.
- (R)-2,3-Dihydroxy-3-methylbutanoate => 3-Methyl-2-oxobutanoate + H2O in the cytosol. Dihydroxy-acid dehydratase (2,3-dihydroxy-3-methylbutanoate) (EC 4.2.1.9), encoded by WP_009494769.1.
- 3-Methyl-2-oxobutanoate + Acetyl-CoA + H2O => 3-Carboxy-3-hydroxy-4-methylpentanoate + Coenzyme A + H+ in the cytosol. 2-isopropylmalate synthase (EC 2.3.3.13), encoded by WP_009492852.1.
- 2-Isopropylmaleate + H2O <=> 3-Carboxy-3-hydroxy-4-methylpentanoate in the cytosol. 2-isopropylmalate hydratase (EC 4.2.1.33), encoded by WP_002952075.1 and WP_009497009.1.
- 2-Oxoglutarate + L-Valine <=> 3-Methyl-2-oxobutanoate + L-Glutamate in the cytosol. Valine transaminase (EC 2.6.1.6), encoded by WP_009495396.1.
- 2-Oxoglutarate + L-Isoleucine <=> (S)-3-Methyl-2-oxopentanoate + L-Glutamate in the cytosol. Isoleucine transaminase (EC 2.6.1.42), encoded by WP_009495396.1.
- 4-Methyl-2-oxopentanoate + L-Glutamate => 2-Oxoglutarate + L-Leucine in the cytosol. Leucine transaminase (irreversible) (EC 2.6.1.67), encoded by WP_009495396.1.
- 3-Carboxy-2-hydroxy-4-methylpentanoate + Nicotinamide adenine dinucleotide => 3-Carboxy-4-methyl-2-oxopentanoate + H+ + Nicotinamide adenine dinucleotide - reduced in the cytosol. 3-isopropylmalate dehydrogenase (EC 1.1.1.85), encoded by WP_009494285.1.
- 3-Carboxy-4-methyl-2-oxopentanoate + H+ => 4-Methyl-2-oxopentanoate + CO2 in the cytosol. 2-Oxo-4-methyl-3-carboxypentanoate decarboxylation (EC 1.1.1.85), spontaneous (no gene).
- 3-Carboxy-2-hydroxy-4-methylpentanoate <=> 2-Isopropylmaleate + H2O in the cytosol. 3-isopropylmalate dehydratase (EC 4.2.1.33), encoded by WP_002952075.1 and WP_009497009.1.
- L-Threonine => 2-Oxobutanoate + Ammonium in the cytosol. L-threonine deaminase (EC 4.3.1.19), encoded by WP_009495960.1.
- 2-Oxobutanoate + H+ + Pyruvate => (S)-2-Aceto-2-hydroxybutanoate + CO2 in the cytosol. 2-aceto-2-hydroxybutanoate synthase (EC 2.2.1.6), encoded by WP_009494441.1 and WP_009494442.1.
- (S)-2-Aceto-2-hydroxybutanoate + H+ + Nicotinamide adenine dinucleotide phosphate - reduced <=> (R)-2,3-Dihydroxy-3-methylpentanoate + Nicotinamide adenine dinucleotide phosphate in the cytosol. Ketol-acid reductoisomerase (2-Acetolactate) (EC 1.1.1.86), encoded by WP_009495855.1.
- (R)-2,3-Dihydroxy-3-methylpentanoate => (S)-3-Methyl-2-oxopentanoate + H2O in the cytosol. Dihydroxy-acid dehydratase (2,3-dihydroxy-3-methylpentanoate) (EC 4.2.1.9), encoded by WP_009494769.1.